One subsystem of S76_minglc_871_04-11-2021 (andreas-wagner-uzh/community-assembly-2022), a genome-scale metabolic model of an organism or community that the file does not name: 775 reactions (part 2 of 3).
The model file names no subsystems; reactions are grouped by the subsystem or pathway that their identifiers have in BiGG, VMH, KEGG or MetaCyc, so a group may be only a fragment of its pathway.

reaction | equation | compartment | EC | gene rule | PMID
ijo1366_T_ECOLI_1924_L_LACtex | lac-L [extracellular space] ⇌ lac-L [periplasm] | several | - | - | -
ijo1366_T_ECOLI_1851_L_LACt2rpp | H+ [periplasm] + lac-L [periplasm] ⇌ H+ [cytosol] + lac-L [cytosol] | several | - | - | -
ijo1366_T_ECOLI_1744_FECRMtonex | H+ [periplasm] + fecrm [extracellular space] → H+ [cytosol] + fecrm [periplasm] | several | - | - | -
ijo1366_T_ECOLI_1556_FECRMabcpp | H2O [cytosol] + ATP [cytosol] + fecrm [periplasm] → ADP [cytosol] + Phosphate [cytosol] + H+ [cytosol] + fecrm [cytosol] | several | - | - | -
ijo1366_T_ECOLI_1505_ARBTNtpp | H+ [periplasm] + Aerobactin minus Fe3 [cytosol] → H+ [cytosol] + arbtn [periplasm] | several | - | - | -
ijo1366_T_ECOLI_1506_ARBTNtex | H+ [periplasm] + arbtn [periplasm] → H+ [cytosol] + arbtn [extracellular space] | several | - | - | -
ijo1366_T_ECOLI_1769_G3PEtex | g3pe [extracellular space] ⇌ Glycerophosphoethanolamine [periplasm] | several | - | - | -
ijo1366_T_ECOLI_1560_G3PEabcpp | H2O [cytosol] + ATP [cytosol] + Glycerophosphoethanolamine [periplasm] → ADP [cytosol] + Phosphate [cytosol] + H+ [cytosol] + g3pe [cytosol] | several | - | - | -
ijo1366_T_ECOLI_2012_PPTtex | ppt [extracellular space] ⇌ ppt [periplasm] | several | - | - | -
ijo1366_T_ECOLI_2073_XYLUtex | xylu-L [extracellular space] ⇌ xylu-L [periplasm] | several | - | - | -
ijo1366_T_ECOLI_1895_XYLUt2pp | H+ [periplasm] + xylu-L [periplasm] → H+ [cytosol] + xylu-L [cytosol] | several | - | - | -
ijo1366_T_ECOLI_1754_FRUtex | fru [extracellular space] ⇌ fru [periplasm] | several | - | - | -
ijo1366_T_ECOLI_1755_FRUptspp | Phosphoenolpyruvate [cytosol] + fru [periplasm] → Pyruvate [cytosol] + f1p [cytosol] | several | - | - | -
ijo1366_T_ECOLI_1756_FRUpts2pp | Phosphoenolpyruvate [cytosol] + fru [periplasm] → Pyruvate [cytosol] + D-fructose-6-phosphate [cytosol] | several | - | - | -
ijo1366_T_ECOLI_1721_FEENTERtpp | H+ [periplasm] + Enterochelin [cytosol] → H+ [cytosol] + enter [periplasm] | several | - | - | -
ijo1366_T_ECOLI_1722_FEENTERtex | H+ [periplasm] + enter [periplasm] → H+ [cytosol] + enter [extracellular space] | several | - | - | -
ijo1366_T_ECOLI_1621_PGP160abcpp | H2O [cytosol] + ATP [cytosol] + Phosphatidylglycerophosphate (dihexadecanoyl, n-C16:0) [cytosol] → ADP [cytosol] + Phosphate [cytosol] + H+ [cytosol] + pgp160 [periplasm] | several | - | - | -
ijo1366_T_ECOLI_1897_H2tex | h2 [extracellular space] ⇌ h2 [periplasm] | several | - | - | -
ijo1366_T_ECOLI_1898_H2tpp | h2 [periplasm] ⇌ H2 [cytosol] | several | - | - | -
ijo1366_ECOLI_1421_HYD3pp_nottransport | 2 H+ [cytosol] + H2 [cytosol] + 2dmmq8 [cytosol] → 2-Demethylmenaquinol 8 [cytosol] + 2 H+ [periplasm] | several | - | - | -
ijo1366_ECOLI_1424_TMAOR2pp_nottransport | 2-Demethylmenaquinol 8 [cytosol] + H+ [periplasm] + tmao [periplasm] → H2O [periplasm] + tma [periplasm] + 2dmmq8 [cytosol] | several | - | - | -
ijo1366_ECOLI_1422_NADH18pp_nottransport | NADH [cytosol] + 4 H+ [cytosol] + 2dmmq8 [cytosol] → 2-Demethylmenaquinol 8 [cytosol] + NAD [cytosol] + 3 H+ [periplasm] | several | - | - | -
ijo1366_ECOLI_1423_DMSOR2pp_nottransport | 2-Demethylmenaquinol 8 [cytosol] + DMSO [periplasm] → H2O [periplasm] + Methyl sulfide [periplasm] + 2dmmq8 [cytosol] | several | - | - | -
ijo1366_T_ECOLI_1986_NO3tex | no3 [extracellular space] ⇌ Nitrate [periplasm] | several | - | - | -
ijo1366_T_ECOLI_2041_THYMtex | thym [extracellular space] ⇌ thym [periplasm] | several | - | - | -
ijo1366_ECOLI_1580_LIPAabcpp_nottransport | H2O [cytosol] + ATP [cytosol] + lipa [cytosol] → ADP [cytosol] + Phosphate [cytosol] + H+ [cytosol] + lipa [periplasm] | several | - | - | -
ECOLI_1932_LIPAtex_nottransport | lipa [periplasm] → lipa [extracellular space] | several | - | - | -
Lipid A transport via ABC system (periplasm to extracellular) | H2O [cytosol] + ATP [cytosol] + lipa [periplasm] → ADP [cytosol] + Phosphate [cytosol] + H+ [cytosol] + lipa [extracellular space] | several | - | - | -
ijo1366_T_ECOLI_1728_F6Ptex | f6p [extracellular space] ⇌ f6p [periplasm] | several | - | - | -
ijo1366_T_ECOLI_1729_F6Pt6_2pp | 2 Phosphate [cytosol] + f6p [periplasm] → 2 Phosphate [periplasm] + D-fructose-6-phosphate [cytosol] | several | - | - | -
ijo1366_T_ECOLI_1609_PE180abcpp | H2O [cytosol] + ATP [cytosol] + Phosphatidylethanolamine (dioctadecanoyl, n-C18:0) [cytosol] → ADP [cytosol] + Phosphate [cytosol] + H+ [cytosol] + pe180 [periplasm] | several | - | - | -
ijo1366_ECOLI_1474_ATPS4rpp_nottransport | ADP [cytosol] + Phosphate [cytosol] + 4 H+ [periplasm] ⇌ H2O [cytosol] + ATP [cytosol] + 3 H+ [cytosol] | several | - | - | -
ijo1366_T_ECOLI_1914_ILEtex | ile-L [extracellular space] ⇌ ile-L [periplasm] | several | - | - | -
ijo1366_T_ECOLI_1844_ILEt2rpp | H+ [periplasm] + ile-L [periplasm] ⇌ H+ [cytosol] + L-Isoleucine [cytosol] | several | - | - | -
ijo1366_T_ECOLI_1574_ILEabcpp | H2O [cytosol] + ATP [cytosol] + ile-L [periplasm] → ADP [cytosol] + Phosphate [cytosol] + H+ [cytosol] + L-Isoleucine [cytosol] | several | - | - | -
ijo1366_T_ECOLI_1954_MG2tex | mg2 [extracellular space] ⇌ mg2 [periplasm] | several | - | - | -
ijo1366_T_ECOLI_1362_MG2t3_2pp | 2 H+ [cytosol] + mg2 [periplasm] ⇌ 2 H+ [periplasm] + Mg [cytosol] | several | - | - | -
ijo1366_T_ECOLI_1955_MG2tpp | mg2 [periplasm] → Mg [cytosol] | several | - | - | -
ijo1366_T_ECOLI_1591_MG2uabcpp | H2O [cytosol] + ATP [cytosol] + mg2 [periplasm] → ADP [cytosol] + Phosphate [cytosol] + H+ [cytosol] + Mg [cytosol] | several | - | - | -
ijo1366_T_ECOLI_1654_CGLYtex | cgly [extracellular space] ⇌ cgly [periplasm] | several | - | - | -
ijo1366_T_ECOLI_1527_CGLYabcpp | H2O [cytosol] + ATP [cytosol] + cgly [periplasm] → ADP [cytosol] + Phosphate [cytosol] + H+ [cytosol] + cgly [cytosol] | several | - | - | -
ijo1366_T_ECOLI_1916_INDOLEtex | indole [extracellular space] ⇌ indole [periplasm] | several | - | - | -
ijo1366_T_ECOLI_1845_INDOLEt2rpp | H+ [periplasm] + indole [periplasm] ⇌ H+ [cytosol] + indole [cytosol] | several | - | - | -
ijo1366_T_ECOLI_1837_INDOLEt2pp | H+ [cytosol] + indole [cytosol] → H+ [periplasm] + indole [periplasm] | several | - | - | -
ijo1366_T_ECOLI_1469_ADNtex | adn [extracellular space] ⇌ adn [periplasm] | several | - | - | -
ijo1366_T_ECOLI_1471_ADNt2rpp | H+ [periplasm] + adn [periplasm] ⇌ H+ [cytosol] + adn [cytosol] | several | - | - | -
ijo1366_T_ECOLI_1470_ADNt2pp | H+ [periplasm] + adn [periplasm] → H+ [cytosol] + adn [cytosol] | several | - | - | -
ijo1366_T_ECOLI_1384_12DGR160tipp | 12dgr160 [periplasm] → 1,2-Diacyl-sn-glycerol (dihexadecanoyl, n-C16:0) [cytosol] | several | - | - | -
ijo1366_T_ECOLI_1991_O2tpp | O2 [periplasm] ⇌ O2 [cytosol] | several | - | - | -
ijo1366_T_ECOLI_1966_N2Otex | n2o [extracellular space] ⇌ n2o [periplasm] | several | - | - | -
ijo1366_T_ECOLI_1967_N2Otpp | n2o [periplasm] ⇌ n2o [cytosol] | several | - | - | -
ijo1366_T_ECOLI_1934_LYXtex | lyx-L [extracellular space] ⇌ lyx-L [periplasm] | several | - | - | -
ijo1366_T_ECOLI_1857_LYXt2pp | H+ [periplasm] + lyx-L [periplasm] → H+ [cytosol] + lyx-L [cytosol] | several | - | - | -
ijo1366_T_ECOLI_1435_HCINNMtex | 3hcinnm [extracellular space] ⇌ 3hcinnm [periplasm] | several | - | - | -
ijo1366_T_ECOLI_1436_HCINNMt2rpp | 3hcinnm [periplasm] + H+ [periplasm] ⇌ 3-hydroxycinnamic acid [cytosol] + H+ [cytosol] | several | - | - | -
ijo1366_T_ECOLI_1466_ACSERtex | acser [extracellular space] ⇌ acser [periplasm] | several | - | - | -
ijo1366_T_ECOLI_1443_4HOXPACDtex | 4hoxpacd [extracellular space] ⇌ 4hoxpacd [periplasm] | several | - | - | -
ijo1366_T_ECOLI_1429_2AGPA141tipp | 2tdec7eg3p [periplasm] → 2-tetradec-7-enoyl-sn-glycerol 3-phosphate [cytosol] | several | - | - | -
ijo1366_T_ECOLI_1417_2AGPG181tipp | 2agpg181 [periplasm] → 2-Acyl-sn-glycero-3-phosphoglycerol (n-C18:1) [cytosol] | several | - | - | -
ijo1366_T_ECOLI_1660_CMPtex | cmp [extracellular space] ⇌ cmp [periplasm] | several | - | - | -
ijo1366_T_ECOLI_2026_SO2tex | so2 [extracellular space] ⇌ so2 [periplasm] | several | - | - | -
ijo1366_T_ECOLI_2027_SO2tpp | so2 [periplasm] ⇌ so2 [cytosol] | several | - | - | -
ijo1366_T_ECOLI_2040_THRPtex | thrp [extracellular space] ⇌ thrp [periplasm] | several | - | - | -
ijo1366_T_ECOLI_1759_FRUURtex | fruur [extracellular space] ⇌ fruur [periplasm] | several | - | - | -
ijo1366_T_ECOLI_1760_FRUURt2rpp | H+ [periplasm] + fruur [periplasm] ⇌ H+ [cytosol] + fruur [cytosol] | several | - | - | -
ijo1366_T_ECOLI_2053_TYRPtex | tyrp [extracellular space] ⇌ tyrp [periplasm] | several | - | - | -
ijo1366_T_ECOLI_1599_PA141abcpp | H2O [cytosol] + ATP [cytosol] + 1,2-ditetradec-7-enoyl-sn-glycerol 3-phosphate [cytosol] → ADP [cytosol] + Phosphate [cytosol] + H+ [cytosol] + pa141 [periplasm] | several | - | - | -
ijo1366_T_ECOLI_2035_TARTRtex | tartr-L [extracellular space] ⇌ tartr-L [periplasm] | several | - | - | -
ijo1366_T_ECOLI_1577_K2L4Aabcpp | H2O [cytosol] + ATP [cytosol] + kdo2lipid4 [cytosol] → ADP [cytosol] + Phosphate [cytosol] + H+ [cytosol] + kdo2lipid4 [periplasm] | several | - | - | -
T_ECOLI_1922_K2L4Atex | kdo2lipid4 [periplasm] → kdo2-lipid iva [extracellular space] | several | - | - | -
KDO(2)-lipid IV A transport via ABC system (periplasm to extracellular) | H2O [cytosol] + ATP [cytosol] + kdo2lipid4 [periplasm] → ADP [cytosol] + Phosphate [cytosol] + H+ [cytosol] + kdo2-lipid iva [extracellular space] | several | - | - | -
ijo1366_T_ECOLI_1705_DINStex | din [extracellular space] ⇌ din [periplasm] | several | - | - | -
ijo1366_T_ECOLI_1706_DINSt2pp | H+ [periplasm] + din [periplasm] → H+ [cytosol] + Deoxyinosine [cytosol] | several | - | - | -
ijo1366_T_ECOLI_1427_2AGPA181tipp | 2odec11eg3p [periplasm] → 2-octadec-11-enoyl-sn-glycerol 3-phosphate [cytosol] | several | - | - | -
ijo1366_T_ECOLI_1964_MSO3tex | mso3 [extracellular space] ⇌ mso3 [periplasm] | several | - | - | -
ijo1366_T_ECOLI_1593_MSO3abcpp | H2O [cytosol] + ATP [cytosol] + mso3 [periplasm] → ADP [cytosol] + Phosphate [cytosol] + H+ [cytosol] + mso3 [cytosol] | several | - | - | -
ijo1366_T_ECOLI_1430_2AGPA140tipp | 2tdecg3p [periplasm] → 2-tetradecanoyl-sn-glycerol 3-phosphate [cytosol] | several | - | - | -
ijo1366_T_ECOLI_1925_3PEPTtex | LalaDgluMdap [extracellular space] ⇌ LalaDgluMdap [periplasm] | several | - | - | -
ijo1366_ECOLI_1926_3PEPTabcpp_nottransport | H2O [cytosol] + ATP [cytosol] + LalaDgluMdap [periplasm] → ADP [cytosol] + Phosphate [cytosol] + H+ [cytosol] + L-alanine-D-glutamate-meso-2,6-diaminoheptanedioate [cytosol] | several | - | - | -
ijo1366_T_ECOLI_1781_GALCTNtex | galctn-D [extracellular space] ⇌ galctn-D [periplasm] | several | - | - | -
ijo1366_T_ECOLI_1782_GALCTNt2pp | H+ [periplasm] + galctn-D [periplasm] → H+ [cytosol] + galctn-D [cytosol] | several | - | - | -
ijo1366_T_ECOLI_1700_DGSNtex | dgsn [extracellular space] ⇌ Deoxyguanosine [periplasm] | several | - | - | -
ijo1366_T_ECOLI_1701_DGSNt2pp | H+ [periplasm] + Deoxyguanosine [periplasm] → H+ [cytosol] + Deoxyguanosine [cytosol] | several | - | - | -
ijo1366_T_ECOLI_1906_HDCEAtexi | hdcea [extracellular space] → hdcea [periplasm] | several | - | - | -
ijo1366_ECOLI_1532_FACOAL161t2pp_nottransport | ATP [cytosol] + CoA [cytosol] + H+ [periplasm] + hdcea [periplasm] → PPi [cytosol] + AMP [cytosol] + H+ [cytosol] + Hexadecenoyl-CoA (n-C16:1CoA) [cytosol] | several | - | - | -
ijo1366_T_ECOLI_1418_2AGPA120tipp | 2ddecg3p [periplasm] → 2-dodecanoyl-sn-glycerol 3-phosphate [cytosol] | several | - | - | -
ijo1366_T_ECOLI_1838_Htex | h [extracellular space] ⇌ H+ [periplasm] | several | - | - | -
ijo1366_T_ECOLI_1416_2AGPG180tipp | 2agpg180 [periplasm] → 2-Acyl-sn-glycero-3-phosphoglycerol (n-C18:0) [cytosol] | several | - | - | -
ijo1366_T_ECOLI_1901_H2Otpp | H2O [periplasm] ⇌ H2O [cytosol] | several | - | - | -
T_ECOLI_1374_MPTG | 2 uaagmda [cytosol] → 2 H+ [cytosol] + 2 C03543 [cytosol] + murein5p5p [periplasm] | several | - | - | -
ECOLI_1965_MPTG2_nottransport | uaagmda [cytosol] + murein5p5p [periplasm] → H+ [cytosol] + C03543 [cytosol] + murein5p5p5p [periplasm] | several | - | - | -
Murein polymerizing transglycosylase 2 (three linked units) | uaagmda [cytosol] + murein5p5p [periplasm] → H+ [cytosol] + udcpdp [cytosol] + murein5p5p5p [periplasm] | several | - | - | -
ijo1366_T_ECOLI_1802_GLCRtex | glcr [extracellular space] ⇌ glcr [periplasm] | several | - | - | -
ijo1366_T_ECOLI_1803_GLCRt2rpp | H+ [periplasm] + glcr [periplasm] ⇌ H+ [cytosol] + glcr [cytosol] | several | - | - | -
ijo1366_T_ECOLI_1472_ADOCBLtonex | H+ [periplasm] + adocbl [extracellular space] → H+ [cytosol] + adocbl [periplasm] | several | - | - | -
ijo1366_T_ECOLI_1473_ADOCBLabcpp | H2O [cytosol] + ATP [cytosol] + adocbl [periplasm] → ADP [cytosol] + Phosphate [cytosol] + H+ [cytosol] + adocbl [cytosol] | several | - | - | -
ijo1366_T_ECOLI_1385_12DGR161tipp | 12dgr161 [periplasm] → 1,2-Diacyl-sn-glycerol (dihexadec-9-enoyl, n-C16:1) [cytosol] | several | - | - | -
ECOLI_1719_ECA4COLIPAtex_nottransport | eca4colipa [periplasm] → eca4colipa [extracellular space] | several | - | - | -
ijo1366_T_ECOLI_1610_PE181abcpp | H2O [cytosol] + ATP [cytosol] + Phosphatidylethanolamine (dioctadec-11-enoyl, n-C18:1) [cytosol] → ADP [cytosol] + Phosphate [cytosol] + H+ [cytosol] + pe181 [periplasm] | several | - | - | -
ijo1366_T_ECOLI_2017_PTRCtex | ptrc [extracellular space] ⇌ ptrc [periplasm] | several | - | - | -
ijo1366_T_ECOLI_1629_PTRCabcpp | H2O [cytosol] + ATP [cytosol] + ptrc [periplasm] → ADP [cytosol] + Phosphate [cytosol] + H+ [cytosol] + Putrescine [cytosol] | several | - | - | -
ijo1366_T_ECOLI_1873_PTRCt2pp | H+ [periplasm] + ptrc [periplasm] → H+ [cytosol] + Putrescine [cytosol] | several | - | - | -
ijo1366_T_ECOLI_1428_2AGPA180tipp | 2odecg3p [periplasm] → 2-octadecanoyl-sn-glycerol 3-phosphate [cytosol] | several | - | - | -
ijo1366_T_ECOLI_1618_PGP120abcpp | H2O [cytosol] + ATP [cytosol] + Phosphatidylglycerophosphate (didodecanoyl, n-C12:0) [cytosol] → ADP [cytosol] + Phosphate [cytosol] + H+ [cytosol] + pgp120 [periplasm] | several | - | - | -
ijo1366_T_ECOLI_1439_3UMPtex | 3ump [extracellular space] ⇌ 3ump [periplasm] | several | - | - | -
ijo1366_T_ECOLI_1820_GLYCtpp | glyc [cytosol] ⇌ glyc [periplasm] | several | - | - | -
ijo1366_T_ECOLI_1821_GLYCtex | glyc [extracellular space] ⇌ glyc [periplasm] | several | - | - | -
ijo1366_T_ECOLI_1900_H2Otex | h2o [extracellular space] ⇌ H2O [periplasm] | several | - | - | -
ijo1366_T_ECOLI_1382_12DGR140tipp | 12dgr140 [periplasm] → 1,2-Diacyl-sn-glycerol (ditetradecanoyl, n-C14:0) [cytosol] | several | - | - | -
ijo1366_T_ECOLI_1745_FEENTERtonex | H+ [periplasm] + feenter [extracellular space] → H+ [cytosol] + feenter [periplasm] | several | - | - | -
ijo1366_T_ECOLI_1557_FEENTERabcpp | H2O [cytosol] + ATP [cytosol] + feenter [periplasm] → ADP [cytosol] + Phosphate [cytosol] + H+ [cytosol] + feenter [cytosol] | several | - | - | -
T_ECOLI_1742_FECRMUtpp | H+ [periplasm] + fecrm-un [cytosol] → H+ [cytosol] + fecrm-un [periplasm] | several | - | - | -
T_ECOLI_1743_FECRMUtex | H+ [periplasm] + fecrm-un [periplasm] → H+ [cytosol] + fecrm-un [extracellular space] | several | - | - | -
Ferrichrome (minus Fe) secretion (to extracellular) | H+ [periplasm] + fecrm-un [periplasm] → H+ [cytosol] + fecrm-un [extracellular space] | several | - | - | -
ijo1366_T_ECOLI_2066_URItex | uri [extracellular space] ⇌ uri [periplasm] | several | - | - | -
ijo1366_T_ECOLI_1889_URIt2pp | H+ [periplasm] + uri [periplasm] → H+ [cytosol] + uri [cytosol] | several | - | - | -
ijo1366_T_ECOLI_1890_URIt2rpp | H+ [periplasm] + uri [periplasm] ⇌ H+ [cytosol] + uri [cytosol] | several | - | - | -
ijo1366_T_ECOLI_1407_2AGPE160tipp | 2agpe160 [periplasm] → 2-Acyl-sn-glycero-3-phosphoethanolamine (n-C16:0) [cytosol] | several | - | - | -
ijo1366_T_ECOLI_1675_CSNtex | csn [extracellular space] ⇌ csn [periplasm] | several | - | - | -
ijo1366_T_ECOLI_1676_CSNt2pp | H+ [periplasm] + csn [periplasm] → H+ [cytosol] + csn [cytosol] | several | - | - | -
ijo1366_T_ECOLI_1778_GAL1Ptex | gal1p [extracellular space] ⇌ gal1p [periplasm] | several | - | - | -
ijo1366_T_ECOLI_1937_MALTtexi | malt [extracellular space] → Maltose [periplasm] | several | - | - | -
ijo1366_T_ECOLI_1582_MALTabcpp | H2O [cytosol] + ATP [cytosol] + Maltose [periplasm] → ADP [cytosol] + Phosphate [cytosol] + H+ [cytosol] + Maltose [cytosol] | several | - | - | -
ijo1366_T_ECOLI_1691_DADNtex | dad-2 [extracellular space] ⇌ dad-2 [periplasm] | several | - | - | -
ijo1366_T_ECOLI_1692_DADNt2pp | H+ [periplasm] + dad-2 [periplasm] → H+ [cytosol] + dad-2 [cytosol] | several | - | - | -
ijo1366_T_ECOLI_2025_SKMtex | skm [extracellular space] ⇌ skm [periplasm] | several | - | - | -
ijo1366_T_ECOLI_1878_SKMt2pp | H+ [periplasm] + skm [periplasm] → H+ [cytosol] + skm [cytosol] | several | - | - | -
ijo1366_T_ECOLI_1608_PE161abcpp | H2O [cytosol] + ATP [cytosol] + Phosphatidylethanolamine (dihexadec-9enoyl, n-C16:1) [cytosol] → ADP [cytosol] + Phosphate [cytosol] + H+ [cytosol] + pe161 [periplasm] | several | - | - | -
ijo1366_T_ECOLI_1702_DHAtex | dha [extracellular space] ⇌ dha [periplasm] | several | - | - | -
ijo1366_T_ECOLI_1703_DHAtpp | dha [periplasm] ⇌ dha [cytosol] | several | - | - | -
ijo1366_T_ECOLI_1913_IDONtex | idon-L [extracellular space] ⇌ idon-L [periplasm] | several | - | - | -
ijo1366_T_ECOLI_1843_IDONt2rpp | H+ [periplasm] + idon-L [periplasm] ⇌ H+ [cytosol] + idon-L [cytosol] | several | - | - | -
ijo1366_T_ECOLI_1704_DIMPtex | dimp [extracellular space] ⇌ dimp [periplasm] | several | - | - | -
ijo1366_T_ECOLI_1950_METDtex | met-D [extracellular space] ⇌ met-D [periplasm] | several | - | - | -
ijo1366_T_ECOLI_1587_METDabcpp | H2O [cytosol] + ATP [cytosol] + met-D [periplasm] → ADP [cytosol] + Phosphate [cytosol] + H+ [cytosol] + met-D [cytosol] | several | - | - | -
ijo1366_ECOLI_2060_ULA4Ntppi_nottransport | Undecaprenyl phosphate-4-amino-4-deoxy-L-arabinose [cytosol] → uLa4n [periplasm] | several | - | - | -
ijo1366_T_ECOLI_2044_TMAOtex | tmao [extracellular space] ⇌ tmao [periplasm] | several | - | - | -
ijo1366_T_ECOLI_1977_NH4tpp | nh4 [periplasm] ⇌ NH3 [cytosol] | several | - | - | -
ijo1366_T_ECOLI_1511_ASCBtex | ascb-L [extracellular space] ⇌ ascb-L [periplasm] | several | - | - | -
ijo1366_T_ECOLI_1512_ASCBptspp | ascb-L [periplasm] + Phosphoenolpyruvate [cytosol] → Pyruvate [cytosol] + L-ascorbate-6-phosphate [cytosol] | several | - | - | -
ijo1366_T_ECOLI_1415_2AGPG161tipp | 2agpg161 [periplasm] → 2-Acyl-sn-glycero-3-phosphoglycerol (n-C16:1) [cytosol] | several | - | - | -
ijo1366_T_ECOLI_2029_SO4tex | so4 [extracellular space] ⇌ so4 [periplasm] | several | - | - | -
ijo1366_T_ECOLI_1631_SULabcpp | H2O [cytosol] + ATP [cytosol] + so4 [periplasm] → ADP [cytosol] + Phosphate [cytosol] + Sulfate [cytosol] + H+ [cytosol] | several | - | - | -
Sulfate transport in via proton symport (periplasm to cytoplasm) | so4 [periplasm] + H+ [periplasm] → Sulfate [cytosol] + H+ [cytosol] | several | - | - | -
ijo1366_T_ECOLI_2056_UDPACGALtex | udpacgal [extracellular space] ⇌ udpacgal [periplasm] | several | - | - | -
ijo1366_T_ECOLI_1994_OCDCEAtexi | ocdcea [extracellular space] → ocdcea [periplasm] | several | - | - | -
ijo1366_ECOLI_1535_FACOAL181t2pp_nottransport | ATP [cytosol] + CoA [cytosol] + H+ [periplasm] + ocdcea [periplasm] → PPi [cytosol] + AMP [cytosol] + H+ [cytosol] + Octadecenoyl-CoA (n-C18:1CoA) [cytosol] | several | - | - | -
ijo1366_T_ECOLI_1794_GDPtex | gdp [extracellular space] ⇌ gdp [periplasm] | several | - | - | -
ijo1366_ECOLI_1540_COLIPAabcpp_nottransport | H2O [cytosol] + ATP [cytosol] + Core oligosaccharide lipid A [cytosol] → ADP [cytosol] + Phosphate [cytosol] + H+ [cytosol] + colipa [periplasm] | several | - | - | -
ECOLI_1666_COLIPAtex_nottransport | colipa [periplasm] → colipa [extracellular space] | several | - | - | -
Core oligosaccharide lipid A transport via ABC system (periplasm to extracellular) | H2O [cytosol] + ATP [cytosol] + colipa [periplasm] → ADP [cytosol] + Phosphate [cytosol] + H+ [cytosol] + colipa [extracellular space] | several | - | - | -
ijo1366_T_ECOLI_1933_LYStex | lys-L [extracellular space] ⇌ lys-L [periplasm] | several | - | - | -
ijo1366_T_ECOLI_1856_LYSt2pp | lys-L [periplasm] + H+ [periplasm] → L-Lysine [cytosol] + H+ [cytosol] | several | - | - | -
ijo1366_T_ECOLI_1855_LYSt3pp | L-Lysine [cytosol] + H+ [periplasm] → lys-L [periplasm] + H+ [cytosol] | several | - | - | -
ijo1366_T_ECOLI_1394_CADVtpp | lys-L [periplasm] + H+ [periplasm] + 15dap [cytosol] → L-Lysine [cytosol] + H+ [cytosol] + 15dap [periplasm] | several | - | - | -
ijo1366_T_ECOLI_1395_DAPtex | 15dap [extracellular space] ⇌ 15dap [periplasm] | several | - | - | -
ijo1366_T_ECOLI_1581_LYSabcpp | H2O [cytosol] + ATP [cytosol] + lys-L [periplasm] → ADP [cytosol] + Phosphate [cytosol] + L-Lysine [cytosol] + H+ [cytosol] | several | - | - | -
ijo1366_T_ECOLI_1397_23CCMPtex | 23ccmp [extracellular space] ⇌ 23ccmp [periplasm] | several | - | - | -
ijo1366_T_ECOLI_1708_DMSOtex | dmso [extracellular space] ⇌ DMSO [periplasm] | several | - | - | -
ijo1366_T_ECOLI_1513_ASNtex | asn-L [extracellular space] ⇌ asn-L [periplasm] | several | - | - | -
ijo1366_T_ECOLI_1514_ASNabcpp | H2O [cytosol] + ATP [cytosol] + asn-L [periplasm] → ADP [cytosol] + Phosphate [cytosol] + H+ [cytosol] + L-Asparagine [cytosol] | several | - | - | -
ijo1366_T_ECOLI_1515_ASNt2rpp | H+ [periplasm] + asn-L [periplasm] ⇌ H+ [cytosol] + L-Asparagine [cytosol] | several | - | - | -
ijo1366_T_ECOLI_1833_GTPtex | gtp [extracellular space] ⇌ gtp [periplasm] | several | - | - | -
ijo1366_T_ECOLI_1710_DOPAtex | dopa [extracellular space] ⇌ dopa [periplasm] | several | - | - | -
ijo1366_T_ECOLI_1796_GLCtex | glc-D [extracellular space] ⇌ glc-D [periplasm] | several | - | - | -
ijo1366_T_ECOLI_1797_GLCt2pp | glc-D [periplasm] + H+ [periplasm] → D-Glucose [cytosol] + H+ [cytosol] | several | - | - | -
ijo1366_T_ECOLI_1799_GLCptspp | glc-D [periplasm] + Phosphoenolpyruvate [cytosol] → Pyruvate [cytosol] + D-glucose-6-phosphate [cytosol] | several | - | - | -
ijo1366_T_ECOLI_1565_GLCabcpp | H2O [cytosol] + ATP [cytosol] + glc-D [periplasm] → ADP [cytosol] + Phosphate [cytosol] + D-Glucose [cytosol] + H+ [cytosol] | several | - | - | -
ijo1366_T_ECOLI_1396_23CAMPtex | 23camp [extracellular space] ⇌ 23camp [periplasm] | several | - | - | -
ijo1366_T_ECOLI_1822_GLYC2Ptex | glyc2p [extracellular space] ⇌ glyc2p [periplasm] | several | - | - | -
Sn-Glycerol 2-phosphate transport via ABC system (periplasm) | H2O [cytosol] + ATP [cytosol] + glyc2p [periplasm] → ADP [cytosol] + Phosphate [cytosol] + H+ [cytosol] + Glycerol 2-phosphate; C02979 [cytosol] | several | - | - | -
ijo1366_T_ECOLI_1434_3GMPtex | 3gmp [extracellular space] ⇌ 3gmp [periplasm] | several | - | - | -
ijo1366_T_ECOLI_1664_COBALT2tex | cobalt2 [extracellular space] ⇌ cobalt2 [periplasm] | several | - | - | -
ijo1366_T_ECOLI_1665_COBALT2tpp | cobalt2 [periplasm] → Co2+ [cytosol] | several | - | - | -
ijo1366_T_ECOLI_1539_COBALT2abcpp | H2O [cytosol] + ATP [cytosol] + Co2+ [cytosol] → ADP [cytosol] + Phosphate [cytosol] + H+ [cytosol] + cobalt2 [periplasm] | several | - | - | -
ijo1366_T_ECOLI_1663_COBALT2t3pp | H+ [periplasm] + Co2+ [cytosol] → H+ [cytosol] + cobalt2 [periplasm] | several | - | - | -
ijo1366_T_ECOLI_1381_12DGR120tipp | 12dgr120 [periplasm] → 1,2-Diacyl-sn-glycerol (didodecanoyl, n-C12:0) [cytosol] | several | - | - | -
ijo1366_T_ECOLI_1807_GLNtex | gln-L [extracellular space] ⇌ gln-L [periplasm] | several | - | - | -
ijo1366_T_ECOLI_1566_GLNabcpp | H2O [cytosol] + ATP [cytosol] + gln-L [periplasm] → ADP [cytosol] + Phosphate [cytosol] + L-Glutamine [cytosol] + H+ [cytosol] | several | - | - | -
ijo1366_T_ECOLI_1402_26DAHtex | 26dap-M [extracellular space] ⇌ 26dap-M [periplasm] | several | - | - | -
ijo1366_T_ECOLI_1403_DAPabcpp | H2O [cytosol] + ATP [cytosol] + 26dap-M [periplasm] → ADP [cytosol] + Phosphate [cytosol] + H+ [cytosol] + 26dap-M [cytosol] | several | - | - | -
ijo1366_T_ECOLI_1619_PGP140abcpp | H2O [cytosol] + ATP [cytosol] + Phosphatidylglycerophosphate (ditetradecanoyl, n-C14:0) [cytosol] → ADP [cytosol] + Phosphate [cytosol] + H+ [cytosol] + pgp140 [periplasm] | several | - | - | -
ijo1366_ECOLI_2062_ECAtpp_nottransport | Undecaprenyl-diphospho N-acetylglucosamine-N-acetylmannosaminuronate-N-acetamido-4,6-dideoxy-D-galactose [cytosol] → unagamuf [periplasm] | several | - | - | -
ijo1366_T_ECOLI_2000_PEAMNtex | peamn [extracellular space] ⇌ peamn [periplasm] | several | - | - | -
ijo1366_T_ECOLI_2019_R5Ptex | r5p [extracellular space] ⇌ r5p [periplasm] | several | - | - | -
ijo1366_T_ECOLI_1921_Ktex | k [extracellular space] ⇌ k [periplasm] | several | - | - | -
ijo1366_T_ECOLI_1849_Kt2pp | H+ [periplasm] + k [periplasm] → H+ [cytosol] + K+ [cytosol] | several | - | - | -
ijo1366_T_ECOLI_1576_Kabcpp | H2O [cytosol] + ATP [cytosol] + k [periplasm] → ADP [cytosol] + Phosphate [cytosol] + H+ [cytosol] + K+ [cytosol] | several | - | - | -
ijo1366_T_ECOLI_2061_UMPtex | ump [extracellular space] ⇌ ump [periplasm] | several | - | - | -
ijo1366_T_ECOLI_1915_IMPtex | imp [extracellular space] ⇌ imp [periplasm] | several | - | - | -
ijo1366_T_ECOLI_1962_MOBDtex | mobd [extracellular space] ⇌ mobd [periplasm] | several | - | - | -
ijo1366_T_ECOLI_1592_MOBDabcpp | H2O [cytosol] + ATP [cytosol] + mobd [periplasm] → ADP [cytosol] + Phosphate [cytosol] + H+ [cytosol] + Molybdate [cytosol] | several | - | - | -
ijo1366_T_ECOLI_1412_2AGPG140tipp | 2agpg140 [periplasm] → 2-Acyl-sn-glycero-3-phosphoglycerol (n-C14:0) [cytosol] | several | - | - | -
ijo1366_T_ECOLI_1951_METtex | met-L [extracellular space] ⇌ met-L [periplasm] | several | - | - | -
ijo1366_T_ECOLI_1588_METabcpp | H2O [cytosol] + ATP [cytosol] + met-L [periplasm] → ADP [cytosol] + Phosphate [cytosol] + L-Methionine [cytosol] + H+ [cytosol] | several | - | - | -
ijo1366_T_ECOLI_2063_URAtex | ura [extracellular space] ⇌ ura [periplasm] | several | - | - | -
ijo1366_T_ECOLI_1888_URAt2rpp | H+ [periplasm] + ura [periplasm] ⇌ H+ [cytosol] + ura [cytosol] | several | - | - | -
ijo1366_T_ECOLI_1887_URAt2pp | H+ [periplasm] + ura [periplasm] → H+ [cytosol] + ura [cytosol] | several | - | - | -
ijo1366_T_ECOLI_1917_INSTtex | inost [extracellular space] ⇌ inost [periplasm] | several | - | - | -
T_ECOLI_1659_CLtex | Chloride [extracellular space] ⇌ C00115 [periplasm] | several | - | - | -
T_ECOLI_1358_CLt3_2pp | H+ [cytosol] + 2 C00115 [periplasm] → H+ [periplasm] + 2 C00115 [cytosol] | several | - | - | -
ijo1366_T_ECOLI_1432_3AMPtex | 3amp [extracellular space] ⇌ 3amp [periplasm] | several | - | - | -
ijo1366_T_ECOLI_1902_H2O2tex | h2o2 [extracellular space] ⇌ h2o2 [periplasm] | several | - | - | -
ijo1366_T_ECOLI_1388_12PPDRtex | 12ppd-R [extracellular space] ⇌ 12ppd-R [periplasm] | several | - | - | -
ijo1366_T_ECOLI_1389_12PPDRtpp | 12ppd-R [periplasm] ⇌ 12ppd-R [cytosol] | several | - | - | -
ijo1366_T_ECOLI_1613_PG141abcpp | H2O [cytosol] + ATP [cytosol] + Phosphatidylglycerol (ditetradec-7-enoyl, n-C14:1) [cytosol] → ADP [cytosol] + Phosphate [cytosol] + H+ [cytosol] + pg141 [periplasm] | several | - | - | -
ijo1366_T_ECOLI_1770_G3PGtex | g3pg [extracellular space] ⇌ g3pg [periplasm] | several | - | - | -
ijo1366_T_ECOLI_1561_G3PGabcpp | H2O [cytosol] + ATP [cytosol] + g3pg [periplasm] → ADP [cytosol] + Phosphate [cytosol] + H+ [cytosol] + Glycerophosphoglycerol [cytosol] | several | - | - | -
T_ECOLI_1049_DM_HMFURN | 4-hydroxy-5-methyl-3(2H)-furanone [cytosol] → 4-hydroxy-5-methyl-3(2H)-furanone [extracellular space] | several | - | - | -
ijo1366_T_ECOLI_1602_PA180abcpp | H2O [cytosol] + ATP [cytosol] + 1,2-dioctadecanoyl-sn-glycerol 3-phosphate [cytosol] → ADP [cytosol] + Phosphate [cytosol] + H+ [cytosol] + pa180 [periplasm] | several | - | - | -
ijo1366_T_ECOLI_1974_NACtex | nac [extracellular space] ⇌ nac [periplasm] | several | - | - | -
ijo1366_T_ECOLI_1975_NACtpp | nac [periplasm] → Niacin [cytosol] | several | - | - | -
ijo1366_T_ECOLI_2030_SPMDtex | spmd [extracellular space] ⇌ spmd [periplasm] | several | - | - | -
ijo1366_T_ECOLI_1632_SPMDabcpp | H2O [cytosol] + ATP [cytosol] + spmd [periplasm] → ADP [cytosol] + Phosphate [cytosol] + H+ [cytosol] + Spermidine [cytosol] | several | - | - | -
Spermidine transport out via proton antiport (periplasm) | H+ [periplasm] + Spermidine [cytosol] → H+ [cytosol] + spmd [periplasm] | several | - | - | -
ijo1366_T_ECOLI_2051_TYMtex | tym [extracellular space] ⇌ tym [periplasm] | several | - | - | -
ijo1366_T_ECOLI_1667_CPGNUtpp | H+ [periplasm] + cpgn-un [cytosol] → H+ [cytosol] + cpgn-un [periplasm] | several | - | - | -
ijo1366_T_ECOLI_1668_CPGNUtex | H+ [periplasm] + cpgn-un [periplasm] → H+ [cytosol] + cpgn-un [extracellular space] | several | - | - | -
ijo1366_T_ECOLI_1696_DCYTtex | dcyt [extracellular space] ⇌ dcyt [periplasm] | several | - | - | -
ijo1366_T_ECOLI_1697_DCYTt2pp | H+ [periplasm] + dcyt [periplasm] → H+ [cytosol] + Deoxycytidine [cytosol] | several | - | - | -
ijo1366_T_ECOLI_1383_12DGR141tipp | 12dgr141 [periplasm] → 1,2-Diacyl-sn-glycerol (ditetradec-7-enoyl, n-C14:1) [cytosol] | several | - | - | -
ijo1366_T_ECOLI_2011_PPPNtex | pppn [extracellular space] ⇌ Phenylpropanoate [periplasm] | several | - | - | -
ijo1366_T_ECOLI_1870_PPPNt2rpp | H+ [periplasm] + Phenylpropanoate [periplasm] ⇌ H+ [cytosol] + Phenylpropanoate [cytosol] | several | - | - | -
ijo1366_T_ECOLI_1791_GAMAN6Ptex | gam6p [extracellular space] ⇌ gam6p [periplasm] | several | - | - | -
ijo1366_T_ECOLI_1792_GAM6Pt6_2pp | 2 Phosphate [cytosol] + gam6p [periplasm] → 2 Phosphate [periplasm] + gam6p [cytosol] | several | - | - | -
ijo1366_T_ECOLI_1646_CA2t3pp | Ca2+ [cytosol] + H+ [periplasm] → ca2 [periplasm] + H+ [cytosol] | several | - | - | -
ijo1366_T_ECOLI_1738_FE3DHBZStonex | H+ [periplasm] + fe3dhbzs [extracellular space] → H+ [cytosol] + fe3dhbzs [periplasm] | several | - | - | -
ijo1366_T_ECOLI_1554_FE3DHBZSabcpp | H2O [cytosol] + ATP [cytosol] + fe3dhbzs [periplasm] → ADP [cytosol] + Phosphate [cytosol] + H+ [cytosol] + fe3dhbzs [cytosol] | several | - | - | -
ijo1366_T_ECOLI_1956_MINOHPtexi | minohp [extracellular space] → minohp [periplasm] | several | - | - | -
ijo1366_T_ECOLI_2049_TTDCEAtexi | ttdcea [extracellular space] → ttdcea [periplasm] | several | - | - | -
ijo1366_ECOLI_1538_FACOAL141t2pp_nottransport | ATP [cytosol] + CoA [cytosol] + H+ [periplasm] + ttdcea [periplasm] → PPi [cytosol] + AMP [cytosol] + H+ [cytosol] + Tetradecenoyl-CoA (n-C14:1CoA) [cytosol] | several | - | - | -
ijo1366_T_ECOLI_2024_SERtex | ser-L [extracellular space] ⇌ ser-L [periplasm] | several | - | - | -
ijo1366_T_ECOLI_1795_GLCtexi | glc-D [extracellular space] → glc-D [periplasm] | several | - | - | -
ijo1366_T_ECOLI_2048_TTDCAtexi | ttdca [extracellular space] → ttdca [periplasm] | several | - | - | -
ijo1366_ECOLI_1537_FACOAL140t2pp_nottransport | ATP [cytosol] + CoA [cytosol] + H+ [periplasm] + ttdca [periplasm] → PPi [cytosol] + AMP [cytosol] + H+ [cytosol] + tdcoa [cytosol] | several | - | - | -
ijo1366_T_ECOLI_1695_DCMPtex | dcmp [extracellular space] ⇌ dcmp [periplasm] | several | - | - | -
ijo1366_T_ECOLI_1624_PGP181abcpp | H2O [cytosol] + ATP [cytosol] + Phosphatidylglycerophosphate (dioctadec-11-enoyl, n-C18:1) [cytosol] → ADP [cytosol] + Phosphate [cytosol] + H+ [cytosol] + pgp181 [periplasm] | several | - | - | -
ijo1366_T_ECOLI_1949_MELIBtex | melib [extracellular space] ⇌ melib [periplasm] | several | - | - | -
ijo1366_T_ECOLI_1859_MELIBt2pp | H+ [periplasm] + melib [periplasm] → H+ [cytosol] + melib [cytosol] | several | - | - | -
ijo1366_T_ECOLI_1858_MELIBt3ipp | H+ [periplasm] + melib [cytosol] → H+ [cytosol] + melib [periplasm] | several | - | - | -
ijo1366_T_ECOLI_1607_PE160abcpp | H2O [cytosol] + ATP [cytosol] + Phosphatidylethanolamine (dihexadecanoyl, n-C16:0) [cytosol] → ADP [cytosol] + Phosphate [cytosol] + H+ [cytosol] + pe160 [periplasm] | several | - | - | -
ijo1366_T_ECOLI_1905_HDCAtexi | hdca [extracellular space] → hdca [periplasm] | several | - | - | -
ijo1366_ECOLI_1531_FACOAL160t2pp_nottransport | ATP [cytosol] + CoA [cytosol] + H+ [periplasm] + hdca [periplasm] → PPi [cytosol] + AMP [cytosol] + H+ [cytosol] + Palmitoyl-CoA [cytosol] | several | - | - | -
ijo1366_T_ECOLI_1920_ISETACtex | isetac [extracellular space] ⇌ isetac [periplasm] | several | - | - | -
ijo1366_T_ECOLI_1575_ISETACabcpp | H2O [cytosol] + ATP [cytosol] + isetac [periplasm] → ADP [cytosol] + Phosphate [cytosol] + H+ [cytosol] + isetac [cytosol] | several | - | - | -
ijo1366_T_ECOLI_1942_MALTTTRtexi | maltttr [extracellular space] → maltttr [periplasm] | several | - | - | -
ijo1366_T_ECOLI_1586_MALTTTRabcpp | H2O [cytosol] + ATP [cytosol] + maltttr [periplasm] → ADP [cytosol] + Phosphate [cytosol] + H+ [cytosol] + maltttr [cytosol] | several | - | - | -
T_ECOLI_1746_FEOXAMUtpp | H+ [periplasm] + feoxam-un [cytosol] → H+ [cytosol] + feoxam-un [periplasm] | several | - | - | -
T_ECOLI_1747_FEOXAMUtex | H+ [periplasm] + feoxam-un [periplasm] → H+ [cytosol] + feoxam-un [extracellular space] | several | - | - | -
Ferroxamine (minus Fe3) secretion (to extracellular) | H+ [periplasm] + feoxam-un [periplasm] → H+ [cytosol] + feoxam-un [extracellular space] | several | - | - | -
ijo1366_T_ECOLI_1995_OCTAtex | octanoate [extracellular space] ⇌ octa [periplasm] | several | - | - | -
ijo1366_ECOLI_1536_FACOAL80t2pp_nottransport | ATP [cytosol] + CoA [cytosol] + H+ [periplasm] + octa [periplasm] → PPi [cytosol] + AMP [cytosol] + H+ [cytosol] + occoa [cytosol] | several | - | - | -
ijo1366_T_ECOLI_1494_AMPtex | amp [extracellular space] ⇌ amp [periplasm] | several | - | - | -
ijo1366_T_ECOLI_1717_DURItex | duri [extracellular space] ⇌ duri [periplasm] | several | - | - | -
ijo1366_T_ECOLI_1718_DURIt2pp | H+ [periplasm] + duri [periplasm] → H+ [cytosol] + Deoxyuridine [cytosol] | several | - | - | -
ijo1366_T_ECOLI_2020_RIBtex | rib-D [extracellular space] ⇌ rib-D [periplasm] | several | - | - | -
ijo1366_T_ECOLI_1630_RIBabcpp | H2O [cytosol] + ATP [cytosol] + rib-D [periplasm] → ADP [cytosol] + Phosphate [cytosol] + H+ [cytosol] + rib-D [cytosol] | several | - | - | -
ijo1366_T_ECOLI_1370_THD2pp | NADH [cytosol] + NADP [cytosol] + 2 H+ [periplasm] → NAD [cytosol] + NADPH [cytosol] + 2 H+ [cytosol] | several | - | - | -
ijo1366_T_ECOLI_1480_BALAtex | ala-B [extracellular space] ⇌ ala-B [periplasm] | several | - | - | -
ijo1366_T_ECOLI_1481_BALAt2pp | H+ [periplasm] + ala-B [periplasm] → H+ [cytosol] + ala-B [cytosol] | several | - | - | -
ijo1366_T_ECOLI_2058_UDPGALtex | udpgal [extracellular space] ⇌ udpgal [periplasm] | several | - | - | -
ijo1366_T_ECOLI_1444_5DGLCNtex | 5dglcn [extracellular space] ⇌ 5dglcn [periplasm] | several | - | - | -

Subsystem: Transport